Shewanella_baltica_S4_bc04_testmultiplegenomes (TheMEMOLab/SalmonMicrobialGenomeAtlas_SMGA): genome-scale metabolic model of Shewanella baltica
File Shewanella_baltica_S4_bc04_testmultiplegenomes.mat in the GitHub repository TheMEMOLab/SalmonMicrobialGenomeAtlas_SMGA.

The model has 1301 reactions, 1153 metabolites and 1243 genes. Metabolites by compartment: cytosol 1053, extracellular space 100.
The model file names no subsystems; reactions are grouped by the subsystem or pathway that their identifiers have in BiGG, VMH, KEGG or MetaCyc, so a group may be only a fragment of its pathway.

Subsystems (reactions, genes):
- Reactions with no subsystem: 302, 330
- Transport: 119, 171
- Exchange/demand reaction: 99, 0
- Purine metabolism: 72, 77
- Pyrimidine metabolism: 68, 48
- Fatty acid biosynthesis: 34, 31
- Arginine and proline metabolism: 27, 52
- Glycine, serine and threonine metabolism: 26, 58
- Porphyrin and chlorophyll metabolism: 25, 30
- Cysteine and methionine metabolism: 21, 34
- Alanine, aspartate and glutamate metabolism: 20, 56
- Phenylalanine, tyrosine and tryptophan biosynthesis: 19, 24
- Valine, leucine and isoleucine degradation: 19, 27
- Ubiquinone and other terpenoid-quinone biosynthesis: 18, 34
- Pentose phosphate pathway: 18, 22
- Glycolysis / Gluconeogenesis: 17, 36
- Lipopolysaccharide biosynthesis: 17, 26
- Histidine metabolism: 15, 19
- Nicotinate and nicotinamide metabolism: 14, 22
- Folate biosynthesis: 14, 18
- Fatty acid elongation: 14, 18
- Pantothenate and CoA biosynthesis: 13, 15
- Fatty Acid Degradation: 12, 21
- Amino sugar and nucleotide sugar metabolism: 11, 19
- Citrate cycle (TCA cycle): 11, 15
- Lysine biosynthesis: 11, 12
- Valine, leucine and isoleucine biosynthesis: 11, 19
- Glyoxylate and dicarboxylate metabolism: 10, 27
- Pyruvate metabolism: 10, 17
- Starch and sucrose metabolism: 9, 10
- Riboflavin metabolism: 9, 8
- Vitamin B6 metabolism: 9, 9
- Propanoate metabolism: 9, 22
- One carbon pool by folate: 9, 10
- Terpenoid backbone biosynthesis: 8, 9
- biotin biosynthesis I: 8, 16
- Thiamine metabolism: 7, 8
- Peptidoglycan biosynthesis: 7, 12
- Glutathione metabolism: 6, 21
- Phenylalanine metabolism: 6, 25
- Galactose metabolism: 6, 12
- Biotin metabolism: 6, 8
- molybdenum cofactor biosynthesis: 6, 9
- Exchange and demand reactions: 5, 0
- superpathway of chorismate metabolism: 5, 6
- Methane metabolism: 5, 4
- Glycerophospholipid metabolism: 5, 8
- Streptomycin biosynthesis: 5, 8
- Nitrogen metabolism: 4, 4
- Lysine degradation: 4, 3
- beta-Alanine metabolism: 4, 9
- Carbon fixation in photosynthetic organisms: 4, 7
- Glycerolipid metabolism: 4, 13
- D-Glutamine and D-glutamate metabolism: 3, 3
- Sulfur metabolism: 3, 10
- Benzoate degradation: 3, 7
- Taurine and hypotaurine metabolism: 2, 6
- Pentose and glucuronate interconversions: 2, 2
- D-Alanine metabolism: 2, 2
- Carbon fixation pathways in prokaryotes: 2, 4
- Synthesis and degradation of ketone bodies: 2, 4
- Inositol phosphate metabolism: 2, 1
- Butanoate metabolism: 2, 13
- Tyrosine metabolism: 2, 4
- Fructose and mannose metabolism: 2, 2
- adenosylcobalamin biosynthesis II (aerobic): 2, 2
- long-chain fatty acid activation: 2, 10
- glycerol-3-phosphate to cytochrome bo oxidase electron transfer: 2, 1
- aerobic respiration I (cytochrome c): 2, 11
- thiazole biosynthesis II (aerobic bacteria): 2, 2
- bis(guanylyl molybdenum cofactor) biosynthesis: 2, 2
- (aminomethyl)phosphonate degradation: 1, 1
- iron reduction and absorption: 1, 0
- pyruvate fermentation to acetate and lactate I: 1, 4
- superoxide radicals degradation: 1, 1
- pentose phosphate pathway (oxidative branch) I: 1, 1
- glycerol degradation V: 1, 1
- superpathway of (Kdo)2-lipid A biosynthesis: 1, 1
- L-lysine biosynthesis I: 1, 2
- Ascorbate and aldarate metabolism: 1, 1
- 2-deoxy-D-glucose 6-phosphate degradation: 1, 1
- L-valine degradation I: 1, 2
- Aminobenzoate degradation: 1, 5
- Biosynthesis of siderophore group nonribosomal peptides: 1, 2
- Selenocompound metabolism: 1, 1
- Caprolactam degradation: 1, 1
- Cyanoamino acid metabolism: 1, 4
- Tryptophan metabolism: 1, 0
- rubber biosynthesis: 1, 1
- superpathway of purine nucleotides de novo biosynthesis II: 1, 1
- formaldehyde oxidation II (glutathione-dependent): 1, 1
- ophiobolin F biosynthesis: 1, 1
- S-adenosyl-L-methionine cycle I: 1, 1
- Geraniol degradation: 1, 2
- 9-decynoate biosynthesis: 1, 5
- ATP biosynthesis: 1, 9
- superpathway of histidine, purine, and pyrimidine biosynthesis: 1, 1
- sporopollenin precursors biosynthesis: 1, 2
- Biosynthesis of unsaturated fatty acids: 1, 2
- Lipid A-core biosynthesis (E. coli K-12): 1, 2
- superpathway of methylglyoxal degradation: 1, 1
- bis(tungstenpterin) cofactor biosynthesis: 1, 4
- superpathway of phospholipid biosynthesis I (bacteria): 1, 2
- heterolactic fermentation: 1, 2
- thiamine diphosphate biosynthesis I (E. coli): 1, 2
- lipoate biosynthesis and incorporation III (Bacillus): 1, 1
- L-lysine degradation VII: 1, 0
- guanylyl molybdenum cofactor biosynthesis: 1, 2
- glycogen degradation I: 1, 2
- cytidylyl molybdenum cofactor biosynthesis: 1, 1
- biotin biosynthesis II: 1, 3
- pyoverdine I biosynthesis: 1, 1
- thiazole biosynthesis I (facultative anaerobic bacteria): 1, 2
- methylerythritol phosphate pathway I: 1, 1
- methanogenesis from H2 and CO2: 1, 1
- prenylated FMNH2 biosynthesis: 1, 1

Biomass reaction GramNegativeBiomass auto biomass: 40.1102 ATP + 35.5403 H2O + 0.00280616 Thiamine diphosphate + 0.00280616 Riboflavin + 0.00280616 Fe2+ + 0.00280616 Iron (Fe3+) + 0.00280616 Nicotinamide adenine dinucleotide + 0.00280616 Nicotinamide adenine dinucleotide phosphate + 0.219088 L-Glutamate + 0.219088 L-Glutamine + 0.00280616 Reduced glutathione + 0.00280616 Coenzyme A + 0.0908319 UTP + 0.00280616 FMN + 0.00280616 Flavin adenine dinucleotide oxidized + 0.00280616 Pyridoxal 5'-phosphate + 0.127801 L-Methionine + 0.00280616 S-Adenosyl-L-methionine + 0.179456 L-Serine + 0.427934 L-Alanine + 0.00280616 Protoheme + 0.135407 GTP + 0.200831 L-Aspartate + 0.50987 Glycine + 0.00280616 UDP-N-acetyl-D-glucosamine + 0.285438 L-Lysine + 0.200831 L-Asparagine + 0.0841036 CTP + 0.00280616 Sulfate + 0.246697 L-Arginine + 0.00280616 Putrescine + 0.0472019 L-Tryptophan + 0.154519 L-Phenylalanine + 0.120677 L-Tyrosine + 0.211073 L-Threonine + 0.0761465 L-Cysteine + 0.00280616 5,6,7,8-Tetrahydrofolate + 0.00280616 10-Formyltetrahydrofolate + 0.00280616 5-Methyltetrahydrofolate + 0.00280616 Biotin + 0.375389 L-Leucine + 0.0172069 DATP + 0.0792636 L-Histidine + 0.352233 L-Valine + 0.184355 L-Proline + 0.00280616 Adenosylcobalamin + 0.0148357 DGTP + 0.00280616 Spermidine + 0.0172069 DTTP + 0.241799 L-Isoleucine + 0.0148357 DCTP + 0.00280616 Siroheme + 0.0250106 Undecaprenyl diphosphate + 0.00280616 Zinc + 0.00280616 Potassium + 0.00280616 ACP + 0.00280616 Calcium + 0.00280616 Copper + 0.00280616 Magnesium + 0.0311453 Phosphatidylethanolamine (dioctadecanoyl, n-C18:0) + 0.0311453 Phosphatidylglycerol (dioctadecanoyl, n-C18:0) + 0.00280616 Co2+ + 0.00280616 Ubiquinone-8 + 0.00280616 Menaquinone 8 + 0.00280616 2-Demethylmenaquinone 8 + 0.0250106 PGP + proteinsynth + dnarep + rnatrans + 0.0250106 Core oligosaccharide lipid A + 0.0311453 Cardiolipin (tetraoctadecanoyl, n-C18:0) + 0.00280616 Manganese + 0.00280616 Chloride => 40 H+ + 40 ADP + 39.9972 Phosphate + Biomass: total + 0.484603 Diphosphate + 0.00280616 5,6-Dimethylbenzimidazole + 0.00280616 Cobinamide + 0.00280616 Apoprotein + 0.0250106 PGPm1